One subsystem of Chryseobacterium_0 (cgj-tang/MAMBO_MCMC_run), a genome-scale metabolic model of an organism or community that the file does not name: 16 reactions and 16 genes.
The model file names no subsystems; reactions are grouped by the subsystem or pathway that their identifiers have in BiGG, VMH, KEGG or MetaCyc, so a group may be only a fragment of its pathway.

1. beta-D-Glucose-6-phosphate:NADP+ 1-oxoreductase, EC 1.1.1.49
   NADP + beta-D-Glucose 6-phosphate <=> NADPH + H+ + 6-phospho-D-glucono-1-5-lactone  (cytosol_0)
   Genes: kb|g.1984.peg.567

2. 6-Phospho-D-glucono-1,5-lactone lactonohydrolase, EC 3.1.1.31
   H2O + 6-phospho-D-glucono-1-5-lactone => H+ + 6-Phospho-D-gluconate  (cytosol_0)
   Genes: kb|g.1984.peg.687

3. 6-Phospho-D-gluconate:NADP+ 2-oxidoreductase (decarboxylating), EC 1.1.1.351, 1.1.1.44
   NADP + 6-Phospho-D-gluconate => NADPH + CO2 + D-Ribulose5-phosphate  (cytosol_0)
   Genes: kb|g.1984.peg.524

4. D-Ribulose-5-phosphate 3-epimerase, EC 5.1.3.1
   D-Ribulose5-phosphate <=> D-Xylulose5-phosphate  (cytosol_0)
   Genes: kb|g.1984.peg.2529

5. Sedoheptulose-7-phosphate:D-glyceraldehyde-3-phosphate, EC 2.2.1.1
   Glyceraldehyde3-phosphate + Sedoheptulose7-phosphate <=> ribose-5-phosphate + D-Xylulose5-phosphate  (cytosol_0)
   Genes: (kb|g.1984.peg.2891) or (kb|g.1984.peg.2555)

6. ATP:D-ribose 5-phosphotransferase, EC 2.7.1.15
   ATP + D-Ribose <=> ADP + ribose-5-phosphate  (cytosol_0)
   Genes: (kb|g.1984.peg.1099) or (kb|g.1984.peg.1437)

7. ATP:D-ribose-5-phosphate pyrophosphotransferase, EC 2.7.6.1
   ATP + ribose-5-phosphate <=> AMP + PRPP  (cytosol_0)
   Genes: kb|g.1984.peg.3029

8. D-Ribose-5-phosphate ketol-isomerase, EC 5.3.1.6
   ribose-5-phosphate <=> D-Ribulose5-phosphate  (cytosol_0)
   Genes: kb|g.1984.peg.3802

9. Deoxyribokinase, EC 2.7.1.15
   ADP + deoxyribose-5-phosphate <=> ATP + Thyminose  (cytosol_0)
   Genes: (kb|g.1984.peg.1099) or (kb|g.1984.peg.1437)

10. ATP:2-dehydro-3-deoxy-D-gluconate 6-phosphotransferase, EC 2.7.1.178, 2.7.1.45
   ATP + 2-keto-3-deoxygluconate <=> ADP + 2-Keto-3-deoxy-6-phosphogluconate  (cytosol_0)
   Genes: kb|g.1984.peg.787

11. 2-dehydro-3-deoxy-D-gluconate-6-phosphate, EC 4.1.2.-, 4.1.2.14
   2-Keto-3-deoxy-6-phosphogluconate <=> Pyruvate + Glyceraldehyde3-phosphate  (cytosol_0)
   Genes: (kb|g.1984.peg.77) and (kb|g.1984.peg.77)

12. Sedoheptulose-7-phosphate:D-glyceraldehyde-3-phosphate, EC 2.2.1.2
   Glyceraldehyde3-phosphate + Sedoheptulose7-phosphate <=> D-fructose-6-phosphate + D-Erythrose4-phosphate  (cytosol_0)
   Genes: kb|g.1984.peg.505

13. 2-Deoxy-D-ribose-5-phosphate acetaldehyde-lyase, EC 4.1.2.4
   deoxyribose-5-phosphate <=> Acetaldehyde + Glyceraldehyde3-phosphate  (cytosol_0)
   Genes: kb|g.1984.peg.423

14. beta-D-Glucose:NAD+ 1-oxoreductase, EC 1.1.1.118, 1.1.1.47
   NAD + beta-D-Glucose <=> NADH + H+ + Gluconolactone  (cytosol_0)
   Genes: kb|g.1984.peg.3373

15. D-Glucono-1,5-lactone lactonohydrolase, EC 3.1.1.17
   H2O + Gluconolactone => H+ + GLCN  (cytosol_0)
   Genes: kb|g.1984.peg.2341

16. beta-D-Glucose:NADP+ 1-oxoreductase, EC 1.1.1.119, 1.1.1.47
   NADP + beta-D-Glucose <=> NADPH + H+ + Gluconolactone  (cytosol_0)
   Genes: kb|g.1984.peg.3373

Genes: kb|g.1984.peg.2891, kb|g.1984.peg.2555, kb|g.1984.peg.505, kb|g.1984.peg.2529, kb|g.1984.peg.567, kb|g.1984.peg.1099, kb|g.1984.peg.1437, kb|g.1984.peg.77, kb|g.1984.peg.2341, kb|g.1984.peg.787, kb|g.1984.peg.3029, kb|g.1984.peg.3373, kb|g.1984.peg.3802, kb|g.1984.peg.423, kb|g.1984.peg.524, kb|g.1984.peg.687

Subsystem: Pentose phosphate pathway